Lactobacillus paracasei strain KL1 (Tjmoutinho/Lactobacillus): Pentose and glucuronate interconversions
Organism: Lacticaseibacillus paracasei
9 reactions and 10 genes.
The model file names no subsystems; reactions are grouped by the subsystem or pathway that their identifiers have in BiGG, VMH, KEGG or MetaCyc, so a group may be only a fragment of its pathway.

- L-ribulose-5-phosphate <-> D-Xylulose5-phosphate in the cytosol. L-ribulose-5-phosphate 4-epimerase (EC 5.1.3.4), encoded by 1597_._28_._peg_._2628.
- ATP + D-Ribulose <-> ADP + H+ + D-Ribulose5-phosphate in the cytosol. ATP:D-ribulose 5-phosphotransferase (EC 2.7.1.16, 2.7.1.47), encoded by 1597_._28_._peg_._2064.
- Xylose <-> D-Lyxulose in the cytosol. D-xylose aldose-ketose-isomerase (EC 5.3.1.5), encoded by 1597_._28_._peg_._1309.
- UTP + Glucose-1-phosphate <-> PPi + UDP-glucose in the cytosol. UTP:alpha-D-glucose-1-phosphate uridylyltransferase (EC 2.7.7.9), encoded by 1597_._28_._peg_._1345.
- NAD + 2-keto-3-deoxygluconate <-> NADH + H+ + 2,5-Diketo-3-deoxy-D-gluconate in the cytosol. 2-Dehydro-3-deoxy-D-gluconate:NAD+ 5-oxidoreductase (EC 1.1.1.125, 1.1.1.127), encoded by 1597_._28_._peg_._2669 or 1597_._28_._peg_._2669.
- L-ribulose-5-phosphate <-> L-Xylulose 5-phosphate in the cytosol. L-ribulose-5-phosphate 3-epimerase (EC 5.-.-.-, 5.1.3.1, 5.1.3.22), encoded by 1597_._28_._peg_._1798 or 1597_._28_._peg_._639.
- NADP + L-Lyxitol <-> NADPH + H+ + L-Arabinose in the cytosol. L-Arabitol:NADP+ 1-oxidoreductase (EC 1.1.1.21), encoded by 1597_._28_._peg_._2135.
- L-Arabinose <-> L-Ribulose in the cytosol. L-Arabinose aldose-ketose-isomerase (EC 5.3.1.4), encoded by 1597_._28_._peg_._2085.
- L-Xylulose 1-phosphate <-> Glycerone-phosphate + Glycolaldehyde in the cytosol. L-xylulose 1-phosphate glycolaldehyde-lyase (glycerone-phosphate-forming) (EC 4.1.2.19), encoded by 1597_._28_._peg_._2188.